Organism: Bos taurus
Category: Metabolic

Summary
A triglyceride (TG, triacylglycerol, TAG, or triacylglyceride) is an ester derived from glycerol and three fatty acids. Triglycerides are the main constituents of body fat in humans and other animals, as well as vegetable fat. They are also present in the blood to enable the bidirectional transference of adipose fat and blood glucose from the liver, and are a major component of human skin oils (Wikipedia). De novo biosynthesis of triglycerides is also known as the phosphatidic acid pathway, and it is mainly associated with the liver and adipose tissue. All membrane-localized enzymes are coloured dark green in the image. First, dihydroxyacetone phosphate (or glycerone phosphate) from glycolysis is used by the cytosolic enzyme glycerol-3-phosphate dehydrogenase [NAD(+)] to synthesize sn-glycerol 3-phosphate. Second, the mitochondrial outer membrane enzyme glycerol-3-phosphate acyltransferase esterifies an acyl-group to the sn-1 position of sn-glycerol 3-phosphate to form 1-acyl-sn-glycerol 3-phosphate (lysophosphatidic acid or LPA). The next three steps are localized to the endoplasmic reticulum membrane. The enzyme 1-acyl-sn-glycerol-3-phosphate acyltransferase converts LPA into phosphatidic acid (1,2-diacyl-sn-glycerol 3-phosphate) by esterifying an acyl-group to the sn-2 position of the glycerol backbone. Next, magnesium-dependent phosphatidate phosphatase catalyzes the conversion of phosphatidic acid into diacylglycerol. Last, the enzyme diacylglycerol O-acyltransferase synthesizes triacylglycerol from diacylglycerol and a fatty acyl-CoA.

Steps
1. NADH + Dihydroxyacetone phosphate + Hydrogen Ion => NAD + Glycerol 3-phosphate; enzyme: Glycerol-3-phosphate dehydrogenase [NAD(+)], cytoplasmic (GPD1)
2. Myristoleoyl-CoA + Glycerol 3-phosphate => Coenzyme A + LPA(14:1(9Z)/0:0); enzyme: Dihydroxyacetone phosphate acyltransferase (GNPAT)
3. Transport: LPA(14:1(9Z)/0:0) [Mitochondrial Outer Membrane] => LPA(14:1(9Z)/0:0) [Endoplasmic Reticulum Membrane]
4. Myristoleoyl-CoA + LPA(14:1(9Z)/0:0) => Coenzyme A + PA(14:1(9Z)/14:1(9Z)); enzyme: 1-acyl-sn-glycerol-3-phosphate acyltransferase alpha (AGPAT1)
5. Water + PA(14:1(9Z)/14:1(9Z)) => DG(14:1(9Z)/14:1(9Z)/0:0) + Phosphate; enzyme: Lipin 1 (LPIN1)
6. Arachidonyl-CoA + DG(14:1(9Z)/14:1(9Z)/0:0) => TG(14:1(9Z)/14:1(9Z)/20:4(5Z,8Z,11Z,14Z)) + Coenzyme A; enzyme: Diacylglycerol O-acyltransferase 1 (DGAT1)

Linked pathways
Glycolysis via Dihydroxyacetone phosphate

Proteins
Glycerol-3-phosphate dehydrogenase [NAD(+)], cytoplasmic (GPD1, Q5EA88); Dihydroxyacetone phosphate acyltransferase (GNPAT, A4IF87); Lipin 1 (LPIN1, E1BPE8); Diacylglycerol O-acyltransferase 1 (DGAT1, Q8MK44); 1-acyl-sn-glycerol-3-phosphate acyltransferase alpha (AGPAT1, Q95JH2)

Metabolites
Arachidonyl-CoA; Coenzyme A; DG(14:1(9Z)/14:1(9Z)/0:0); Dihydroxyacetone phosphate; Glycerol 3-phosphate; Hydrogen Ion; LPA(14:1(9Z)/0:0); Myristoleoyl-CoA; NAD; NADH; PA(14:1(9Z)/14:1(9Z)); Phosphate; TG(14:1(9Z)/14:1(9Z)/20:4(5Z,8Z,11Z,14Z)); Water

Pathway: De Novo Triacylglycerol Biosynthesis TG(14:1(9Z)/14:1(9Z)/20:4(5Z,8Z,11Z,14Z)) (SMP0073103, PW074119)